Xenobiotics metabolism in Bacillus cereus BAG6X1 2
Subsystem of AGORA2 Bacillus cereus BAG6X1 2, a genome-scale metabolic model of Bacillus cereus BAG6X1 2, version 2.01. It holds 40 reactions and 48 genes.

- Aldophosphamide + H+ + NADH <-> Alcophosphamide + NAD+ in the cytosol. alcophosphamide:NAD+ oxidoreductase, encoded by WP_002121163.1 or IEQ_RS11400 or IEQ_RS18790 or WP_002116693.1 or WP_002118938.1 or WP_002119789.1 or IEQ_RS09730.
- 1,4-Benzenedicarboxylic acid + H+ + NADH + O2 -> (3S,4R)-3,4-Dihydroxycyclohexa-1,5-diene-1,4-dicarboxylate + NAD+ in the cytosol. benzene-1,4-dicarboxylate, NADH:oxygen oxidoreductase, encoded by WP_002117540.1.
- H2O + NAD+ + o-Formylbenzoic acid <-> 2 H+ + NADH + Phthalate in the cytosol. 2-carboxybenzaldehyde dehydrogenase, encoded by IEQ_RS10535 or IEQ_RS15995 or WP_002121729.1 or WP_002119416.1.
- Cyclohexylamine + H2O + O2 -> Cyclohexanone + Hydrogen peroxide + Ammonium in the cytosol. Cyclohexylamine:oxygen oxidoreductase (deaminating), encoded by IEQ_RS19080 or WP_002122749.1.
- (1-Hydroxycyclohexan-1-yl)acetyl-CoA <-> Acetyl-CoA + Cyclohexanone + H+ in the cytosol. (1-Hydroxycyclohexan-1-yl)acetyl-CoA cyclohexanone-lyase, encoded by WP_002118667.1 or IEQ_RS09000.
- Acetyl-CoA + Chloramphenicol <-> Chloramphenicol 3-acetate + CoA in the cytosol. Acetyl-CoA:chloramphenicol O3-acetyltransferase, encoded by WP_002123175.1 or IEQ_RS20545.
- 6-Oxohexanoate + H+ <-> Cyclohexan-1,2-dione + H2O in the cytosol. cyclohexane-1,2-dione acylhydrolase (decyclizing), encoded by IEQ_RS00770 or WP_002115482.1.
- cis-3-Chloro-2-propene-1-ol + NAD+ <-> cis-3-Chloroallyl aldehyde + H+ + NADH in the cytosol. cis-3-Chloro-2-propene-1-ol:NAD+ oxidoreductase, encoded by WP_002121163.1 or IEQ_RS11400 or IEQ_RS18790 or WP_002116693.1 or WP_002118938.1 or WP_002119789.1 or IEQ_RS09730.
- Cyclopropylmelamine + H2O + H+ <-> N-Cyclopropylammeline + Ammonium in the cytosol. Cyromazine hydrolase, encoded by IEQ_RS18590.
- N-Cyclopropylammeline + H2O + H+ <-> N-Cyclopropylammelide + Ammonium in the cytosol. N-Cyclopropylammeline Hydrolase, encoded by IEQ_RS18590.
- N-Cyclopropylammelide + H2O + H+ <-> Cyanuric acid + Cyclopropylamine in the cytosol. N-Cyclopropylammelide Hydrolase, encoded by IEQ_RS18590.
- Cephalosporin C + H2O <-> Acetate + Deacetylcephalosporin C + H+ in the cytosol. Cephalosporin-C acetylhdrolase, encoded by WP_002120490.1.
- 3,4-Dichloroaniline + Malonyl-CoA <-> N-(3,4-Dichlorophenyl)-malonamate + CoA in the cytosol. Malonyl-CoA:3,4-dichloroaniline N-malonyltransferase, encoded by IEQ_RS14720 or WP_002121178.1.
- Dichloromethane + H2O <-> 2 Hydrochloric Acid + formaldehyde in the cytosol. Dichloromethane chloride-lyase (chloride-hydrolysing), encoded by IEQ_RS05040.
- formaldehyde + Mycothiol + NAD+ <-> H+ + NADH + S-Formylmycothiol in the cytosol. formaldehyde:NAD+ oxidoreductase (mycothiol-formylating), encoded by IEQ_RS10535 or IEQ_RS15995 or WP_002121729.1 or WP_002119416.1.
- 5,6-Dihydro-5-fluorouracil + H2O <-> alpha-Fluoro-beta-ureidopropionic acid + H+ in the cytosol. 5,6-dihydro-5-fluorouracil amidohydrolase, encoded by IEQ_RS09595.
- 5-Deoxy-5-fluorocytidine + H2O + H+ <-> 5-Deoxy-5-fluorouridine + Ammonium in the cytosol. 5-deoxy-5-fluorocytidine aminohydrolase, encoded by IEQ_RS17895.
- 5-Fluorodeoxyuridine + ATP <-> 5-Fluorodeoxyuridine monophosphate + ADP in the cytosol. ATP:5-fluorodeoxyuridine 5-phosphotransferase, encoded by WP_002117491.1.
- 5-Fluorouracil + H+ + 5-Phospho-alpha-D-ribose 1-diphosphate <-> 5-Fluorouridine monophosphate + Diphosphate in the cytosol. 5-fluorouridine monophosphate:diphosphate phospho-alpha-D-ribosyl-transferase, encoded by WP_002115585.1 or IEQ_RS01165.
- ATP + Guanidinoethyl methyl phosphate <-> ADP + H+ + N-Phosphoguanidinoethyl methyl phosphate in the cytosol. ATP:guanidinoethyyl-methyl-phosphate phosphotransferase, encoded by IEQ_RS16980.
- H2O + 2-(2-Hydroxyphenyl)benzenesulfinate <-> 2-Hydroxybiphenyl + H+ + Sulfite in the cytosol. 2-hydroxybiphenyl-2-sulfinate sulfohydrolase, encoded by WP_002115762.1 or WP_033711980.1 or IEQ_RS17085.
- Chloral Hydrate + H+ + NADH -> Trichloroethanol + H2O + NAD+ in the cytosol. Trichloroethanol:NAD+ Oxidoreductase (EC 1.1.1.1), encoded by WP_002119789.1 or IEQ_RS09730 or IEQ_RS18790 or WP_002116693.1 or WP_002118938.1 or IEQ_RS11400 or WP_002121163.1.
- 2-Hydroxy-4-hydroxymethyl-benzaldehyde + H2O + NAD+ <-> 4-Hydroxymethylsalicylate + 2 H+ + NADH in the cytosol. 4-Hydroxymethylsalicylaldehyde: NAD+ Oxidoreductase, encoded by IEQ_RS15995 or IEQ_RS10535 or WP_002121729.1 or WP_002119416.1.
- 1-Hydroxy-2-naphthaldehyde + H2O + NAD+ <-> 1-Hydroxy-2-naphthoate + 2 H+ + NADH in the cytosol. 1-Hydroxy-2-naphthaldehyde: NAD+ Oxidoreductase, encoded by IEQ_RS10535 or IEQ_RS15995 or WP_002119416.1 or WP_002121729.1.
- 4-Hydroxy-5-phenyltetrahydro-1,3-oxazin-2-one + NAD+ <-> 5-Phenyl-1,3-oxazinane-2,4-dione + H+ + NADH in the cytosol. 4-hydroxy-5-phenyltetrahydro-1,3-oxazin-2-one:NAD+ oxidoreductase, encoded by IEQ_RS11400 or WP_002121163.1 or IEQ_RS09730 or WP_002119789.1 or WP_002118938.1 or IEQ_RS18790 or WP_002116693.1.
- Isopenicillin N <-> Penicillin N in the cytosol. Isopenicillin N epimerase?è, encoded by WP_002119999.1 or WP_002116607.1.
- ATP + Deoxy-5-methylcytidylate <-> 5-Methyldeoxycytidine diphosphate + ADP in the cytosol. ATP:5-methyldeoxycytidine-5-phosphate phosphotransferase, encoded by WP_002111372.1 or WP_002118144.1.
- H2O + 2-Hydroxy-3-methylbenzaldehyde + NAD+ <-> 3-Methylsalicylate + 2 H+ + NADH in the cytosol. 3-Methylsalicylaldehyde: NAD+ Oxidoreductase, encoded by WP_002119416.1 or WP_002121729.1 or IEQ_RS15995 or IEQ_RS10535.
- Thiopurine + 2 H2O + 2 O2 -> 6-Thiourate + 2 Hydrogen peroxide in the cytosol. 6-mercaptopurin:oxygen oxidoreductase, encoded by WP_002121349.1.
- 1-Naphthaldehyde + H2O + NAD+ <-> alpha-Naphthoic acid + 2 H+ + NADH in the cytosol. 1-Naphthaldehyde: NAD+ Oxidoreductase, encoded by WP_002119416.1 or WP_002121729.1 or IEQ_RS15995 or IEQ_RS10535.
- 2-Naphthaldehyde + H2O + NAD+ <-> beta-Naphthoic acid + 2 H+ + NADH in the cytosol. 2-Naphthaldehyde: NAD+ Oxidoreductase, encoded by WP_002119416.1 or WP_002121729.1 or IEQ_RS10535 or IEQ_RS15995.
- H2O + Penicillin <-> H+ + Penicilloic acid in the cytosol. Penicillin hydrolase, encoded by IEQ_RS09595.
- H2O + Penicillin G -> Benzylpenicilloic acid + H+ in the cytosol. Penicillin G Hydrolase, encoded by IEQ_RS09595.
- H2O + Paraoxon <-> 4-nitrophenolate + Diethylphosphoric acid + H+ in the cytosol. Paraoxon Hydrolase, encoded by IEQ_RS05700 or WP_002117327.1.
- H2O + Parathion <-> 4-nitrophenolate + Diethylthiophosphoric acid + H+ in the cytosol. Parathion Hydrolase, encoded by WP_002117327.1 or IEQ_RS05700.
- 2-Phenyl-1,3-propanediol monocarbamate + NAD+ <-> 3-Carbamoyl-2-phenylpropionaldehyde + H+ + NADH in the cytosol. 2-phenyl-1,3-propanediol monocarbamate:NAD+ oxidoreductase, encoded by IEQ_RS18790 or WP_002116693.1 or WP_002118938.1 or WP_002119789.1 or IEQ_RS09730 or WP_002121163.1 or IEQ_RS11400.
- ATP + Streptomycin <-> ADP + Streptomycin 6-phosphate in the cytosol. ATP:streptomycin 6-phosphotransferase, encoded by IEQ_RS21550 or IEQ_RS21545.
- NAD+ + trans-3-Chloro-2-propene-1-ol <-> H+ + NADH + trans-3-Chloroallyl aldehyde in the cytosol. trans-3-Chloro-2-propene-1-ol:NAD+ oxidoreductase, encoded by IEQ_RS11400 or WP_002121163.1 or WP_002119789.1 or IEQ_RS09730 or WP_002116693.1 or IEQ_RS18790 or WP_002118938.1.
- 6-Thioinosine 5-monophosphate + H2O + NAD+ <-> 6-Thioxanthine 5-monophosphate + H+ + NADH in the cytosol. 6-thioinosine 5-monophosphate:NAD+ oxidoreductase, encoded by WP_002123546.1.
- ATP + Viomycin <-> ADP + H+ + O-Phosphoviomycin in the cytosol. ATP:viomycin O-phosphotransferase, encoded by WP_002115645.1 or WP_002122587.1 or IEQ_RS18470 or WP_002116151.1.